Cardiolipin Biosynthesis CL(18:3(9Z,12Z,15Z)/20:0/22:1(13Z)/22:1(13Z)) (SMP0082142, PW083158)

Organism: Arabidopsis thaliana
Category: Metabolic

Description:
Cardiolipin (CL) is an important component of the inner mitochondrial membrane, and it is essential for the optimal function of numerous enzymes that are involved in mitochondrial energy metabolism (Wikipedia). Cardiolipin biosynthesis occurs mainly in the mitochondria. All membrane-localized enzymes are coloured dark green in the image. First, dihydroxyacetone phosphate (or glycerone phosphate) from glycolysis is used by the chloroplastic enzyme glycerol-3-phosphate dehydrogenase [NAD(+)] to synthesize sn-glycerol 3-phosphate. Second, the mitochondrial enzyme glycerol-3-phosphate acyltransferase esterifies an acyl-group to the sn-1 position of sn-glycerol 3-phosphate to form 1-acyl-sn-glycerol 3-phosphate (lysophosphatidic acid or LPA). Third, the enzyme 1-acyl-sn-glycerol-3-phosphate acyltransferase converts LPA into phosphatidic acid (PA or 1,2-diacyl-sn-glycerol 3-phosphate) by esterifying an acyl-group to the sn-2 position of the glycerol backbone. PA is then transferred to the inner mitochondrial membrane to continue cardiolipin synthesis. Fourth, magnesium-dependent phosphatidate cytidylyltransferase catalyzes the conversion of PA into CDP-diacylglycerol. Fifth, CDP-diacylglycerol--glycerol-3-phosphate 3-phosphatidyltransferase synthesizes phosphatidylglycerophosphate (PGP). Sixth, phosphatidylglycerophosphatase and protein-tyrosine phosphatase dephosphorylates PGP to form phosphatidylglycerol (PG). Last, cardiolipin synthase catalyzes the synthesis of cardiolipin by transferring a phosphatidyl group from a second CDP-diacylglycerol to PG. It requires a divalent metal cation cofactor.

Proteins:
Cardiolipin synthase (CMP-forming), mitochondrial (CLS, Q93YW7); Phosphatidate cytidylyltransferase 1 (CDS1, O04928); 1-acyl-sn-glycerol-3-phosphate acyltransferase 3 (LPAT3, Q9SYC8); Putative dual specificity protein phosphatase DSP8 (AT2G35680, Q9ZQP1); glycerol-3-phosphate acyltransferase 1 (GPAT1, Q9SHJ5); CDP-diacylglycerol--glycerol-3-phosphate 3-phosphatidyltransferase 1, chloroplastic (PGP1, O80952); Glycerol-3-phosphate dehydrogenase [NAD(+)] 1, chloroplastic (DHAPRD, Q9SCX9)

Metabolites:
CDP-DG(18:3(9Z,12Z,15Z)/20:0); CDP-DG(22:1(13Z)/22:1(13Z)); CL(18:3(9Z,12Z,15Z)/20:0/22:1(13Z)/22:1(13Z)); Coenzyme A; Cytidine monophosphate; Cytidine triphosphate; Dihydroxyacetone phosphate; Eicosanoyl-CoA; Glycerol 3-phosphate; Hydrogen Ion; LPA(18:3(9Z,12Z,15Z)/0:0); NAD; NADH; PA(18:3(9Z,12Z,15Z)/20:0); PG(18:3(9Z,12Z,15Z)/20:0); PGP(18:3(9Z,12Z,15Z)/20:0); Phosphate; Pyrophosphate; Water; alpha-Linolenoyl-CoA

Reactions:
1. NADH + Dihydroxyacetone phosphate + Hydrogen Ion => NAD + Glycerol 3-phosphate; enzyme: Glycerol-3-phosphate dehydrogenase [NAD(+)], chloroplastic (DHAPRD)
2. alpha-Linolenoyl-CoA + Glycerol 3-phosphate => Coenzyme A + LPA(18:3(9Z,12Z,15Z)/0:0); enzyme: glycerol-3-phosphate acyltransferase 1 (GPAT1)
3. Eicosanoyl-CoA + LPA(18:3(9Z,12Z,15Z)/0:0) => Coenzyme A + PA(18:3(9Z,12Z,15Z)/20:0); enzyme: 1-acyl-sn-glycerol-3-phosphate acyltransferase 3 (LPAT3)
4. Transport: PA(18:3(9Z,12Z,15Z)/20:0) [Mitochondrial Outer Membrane] => PA(18:3(9Z,12Z,15Z)/20:0) [Mitochondrial Inner Membrane]
5. PA(18:3(9Z,12Z,15Z)/20:0) + Cytidine triphosphate => CDP-DG(18:3(9Z,12Z,15Z)/20:0) + Pyrophosphate; enzyme: Phosphatidate cytidylyltransferase 1 (CDS1); EC 2.7.7.41
6. CDP-DG(18:3(9Z,12Z,15Z)/20:0) + Glycerol 3-phosphate => Cytidine monophosphate + PGP(18:3(9Z,12Z,15Z)/20:0); enzyme: CDP-diacylglycerol--glycerol-3-phosphate 3-phosphatidyltransferase 1, chloroplastic (PGP1); EC 2.7.8.5
7. Water + PGP(18:3(9Z,12Z,15Z)/20:0) => PG(18:3(9Z,12Z,15Z)/20:0) + Phosphate; enzyme: Putative dual specificity protein phosphatase DSP8 (AT2G35680)
8. CDP-DG(22:1(13Z)/22:1(13Z)) + PG(18:3(9Z,12Z,15Z)/20:0) => CL(18:3(9Z,12Z,15Z)/20:0/22:1(13Z)/22:1(13Z)) + Cytidine monophosphate; enzyme: Cardiolipin synthase (CMP-forming), mitochondrial (CLS)

Linked pathways:
Glycolysis via Dihydroxyacetone phosphate